One subsystem of AGORA2 Streptococcus agalactiae LMG 15084, a genome-scale metabolic model of Streptococcus agalactiae LMG 15084, version 2.01: 463 reactions and 128 genes (part 1 of 3).

- 1-hydroxy S-ibuprofen-glucuronide [extracellular space] + H+ [extracellular space] -> 1-hydroxy S-ibuprofen-glucuronide [cytosol] + H+ [cytosol]. Glucuronate transport in via proton symport (in),1-hydroxy S-ibuprofen-glucuronide, no gene assigned.
- 1-hydroxy S-ibuprofen [cytosol] -> 1-hydroxy S-ibuprofen [extracellular space]. beta-glucuronidase reaction product export,1-hydroxy S-ibuprofen, no gene assigned.
- 1-OH-midazolam-glucuronide [extracellular space] + H+ [extracellular space] -> 1-OH-midazolam-glucuronide [cytosol] + H+ [cytosol]. Glucuronate transport in via proton symport 1-OH-midazolam-glucuronide, no gene assigned.
- 1-OH-midazolam [cytosol] -> 1-OH-midazolam [extracellular space]. beta-glucuronidase reaction product export 1-OH-midazolam, no gene assigned.
- 2-hydroxy-atorvastatin-acyl-glucuronide [extracellular space] + H+ [extracellular space] -> 2-hydroxy-atorvastatin-acyl-glucuronide [cytosol] + H+ [cytosol]. Glucuronate transport in via proton symport 2-hydroxy-atorvastatin-acyl-glucuronide, no gene assigned.
- 2-hydroxy-atorvastatin-acid / ortho-hydroxy-atorvastatin acid [cytosol] -> 2-hydroxy-atorvastatin-acid / ortho-hydroxy-atorvastatin acid [extracellular space]. beta-glucuronidase reaction product export 2-hydroxy-atorvastatin-acid / ortho-hydroxy-atorvastatin acid, no gene assigned.
- 2-hydroxy-atorvastatin-lactone-glucuronide [extracellular space] + H+ [extracellular space] -> 2-hydroxy-atorvastatin-lactone-glucuronide [cytosol] + H+ [cytosol]. Glucuronate transport in via proton symport 2-hydroxy-atorvastatin-lactone-glucuronide, no gene assigned.
- 2-hydroxy-atorvastatin-lactone / ortho-hydroxy-atorvastatin lactone [cytosol] -> 2-hydroxy-atorvastatin-lactone / ortho-hydroxy-atorvastatin lactone [extracellular space]. beta-glucuronidase reaction product export 2-hydroxy-atorvastatin-lactone / ortho-hydroxy-atorvastatin lactone, no gene assigned.
- 2-hydroxy S-ibuprofen-glucuronide [extracellular space] + H+ [extracellular space] -> 2-hydroxy S-ibuprofen-glucuronide [cytosol] + H+ [cytosol]. Glucuronate transport in via proton symport (in),2-hydroxy S-ibuprofen-glucuronide, no gene assigned.
- 2-hydroxy-S-ibuprofen [cytosol] -> 2-hydroxy-S-ibuprofen [extracellular space]. beta-glucuronidase reaction product export,2-hydroxy-S-ibuprofen, no gene assigned.
- 2-Hydroxy Carbamazepine Glucuronide [extracellular space] + H+ [extracellular space] -> 2-Hydroxy Carbamazepine Glucuronide [cytosol] + H+ [cytosol]. Glucuronate transport in via proton symport 2-Hydroxy Carbamazepine Glucuronide, no gene assigned.
- 2-Hydroxycarbamazepine [cytosol] -> 2-Hydroxycarbamazepine [extracellular space]. beta-glucuronidase reaction product export 2-Hydroxycarbamazepine, no gene assigned.
- 2-Hydroxymetronidazole Glucuronide [extracellular space] + H+ [extracellular space] -> 2-Hydroxymetronidazole Glucuronide [cytosol] + H+ [cytosol]. Glucuronate transport in via proton symport 2-Hydroxymetronidazole Glucuronide, no gene assigned.
- 2-Hydroxymetronidazole [cytosol] -> 2-Hydroxymetronidazole [extracellular space]. beta-glucuronidase reaction product export 2-Hydroxymetronidazole, no gene assigned.
- 3-hydroxy S-ibuprofen-glucuronide [extracellular space] + H+ [extracellular space] -> 3-hydroxy S-ibuprofen-glucuronide [cytosol] + H+ [cytosol]. Glucuronate transport in via proton symport (in),3-hydroxy S-ibuprofen-glucuronide, no gene assigned.
- 3-hydroxy S-ibuprofen [cytosol] -> 3-hydroxy S-ibuprofen [extracellular space]. beta-glucuronidase reaction product export,3-hydroxy S-ibuprofen, no gene assigned.
- 3-methoxy-acetaminophen [cytosol] -> 3-methoxy-acetaminophen [extracellular space]. beta-glucuronidase reaction product export 3-methoxy-acetaminophen, no gene assigned.
- 3-Hydroxy Carbamazepine Glucuronide [extracellular space] + H+ [extracellular space] -> 3-Hydroxy Carbamazepine Glucuronide [cytosol] + H+ [cytosol]. Glucuronate transport in via proton symport 3-Hydroxy Carbamazepine Glucuronide, no gene assigned.
- 3-Hydroxycarbamazepine [cytosol] -> 3-Hydroxycarbamazepine [extracellular space]. beta-glucuronidase reaction product export 3-Hydroxycarbamazepine, no gene assigned.
- 3-Hydroxydesloratadine Glucuronide [extracellular space] + H+ [extracellular space] -> 3-Hydroxydesloratadine Glucuronide [cytosol] + H+ [cytosol]. Glucuronate transport in via proton symport 3-Hydroxydesloratadine Glucuronide, no gene assigned.
- 3-Hydroxydesloratadine [cytosol] -> 3-Hydroxydesloratadine [extracellular space]. beta-glucuronidase reaction product export 3-Hydroxydesloratadine, no gene assigned.
- 3-Hydroxy N-Desethylamiodarone Glucuronide (3-Hydroxy_MDEA_Glc) (M15) [extracellular space] + H+ [extracellular space] -> 3-Hydroxy N-Desethylamiodarone Glucuronide (3-Hydroxy_MDEA_Glc) (M15) [cytosol] + H+ [cytosol]. Glucuronate transport in via proton symport 3-Hydroxy N-Desethylamiodarone Glucuronide (3-Hydroxy_MDEA_Glc) (M15), no gene assigned.
- 3-Hydroxy N-Desethylamiodarone (3-Hydroxy_MDEA) (M8) [cytosol] -> 3-Hydroxy N-Desethylamiodarone (3-Hydroxy_MDEA) (M8) [extracellular space]. beta-glucuronidase reaction product export 3-Hydroxy N-Desethylamiodarone (3-Hydroxy_MDEA) (M8), no gene assigned.
- 3-Hydroxymorphinan O-Glucuronide [extracellular space] + H+ [extracellular space] -> 3-Hydroxymorphinan O-Glucuronide [cytosol] + H+ [cytosol]. Glucuronate transport in via proton symport 3-Hydroxymorphinan O-Glucuronide, no gene assigned.
- 3-Hydroxymorphinan [cytosol] -> 3-Hydroxymorphinan [extracellular space]. beta-glucuronidase reaction product export 3-Hydroxymorphinan, no gene assigned.
- 4-Dehydroxytempol 1-O-Glucuronide [extracellular space] + H+ [extracellular space] -> 4-Dehydroxytempol 1-O-Glucuronide [cytosol] + H+ [cytosol]. Glucuronate transport in via proton symport 4-Dehydroxytempol 1-O-Glucuronide, no gene assigned.
- 4-Dehydroxytempol [cytosol] -> 4-Dehydroxytempol [extracellular space]. beta-glucuronidase reaction product export 4-Dehydroxytempol, no gene assigned.
- 4-OH-midazolam-glucuronide [extracellular space] + H+ [extracellular space] -> 4-OH-midazolam-glucuronide [cytosol] + H+ [cytosol]. Glucuronate transport in via proton symport 4-OH-midazolam-glucuronide, no gene assigned.
- 4-OH-midazolam [cytosol] -> 4-OH-midazolam [extracellular space]. beta-glucuronidase reaction product export 4-OH-midazolam, no gene assigned.
- 4-Hydroxydiclofenac Glucuronide [extracellular space] + H+ [extracellular space] -> 4-Hydroxydiclofenac Glucuronide [cytosol] + H+ [cytosol]. Glucuronate transport in via proton symport 4-Hydroxydiclofenac Glucuronide, no gene assigned.
- 4-Hydroxydiclofenac [cytosol] -> 4-Hydroxydiclofenac [extracellular space]. beta-glucuronidase reaction product export 4-Hydroxydiclofenac, no gene assigned.
- 4-Hydroxybenzyl Ketoprofen Glucuronide [extracellular space] + H+ [extracellular space] -> 4-Hydroxybenzyl Ketoprofen Glucuronide [cytosol] + H+ [cytosol]. Glucuronate transport in via proton symport 4-Hydroxybenzyl Ketoprofen Glucuronide, no gene assigned.
- 4-Hydroxybenzyl Ketoprofen [cytosol] -> 4-Hydroxybenzyl Ketoprofen [extracellular space]. beta-glucuronidase reaction product export 4-Hydroxybenzyl Ketoprofen, no gene assigned.
- 4-Hydroxy Levamisole Glucuronide [extracellular space] + H+ [extracellular space] -> 4-Hydroxy Levamisole Glucuronide [cytosol] + H+ [cytosol]. Glucuronate transport in via proton symport 4-Hydroxy Levamisole Glucuronide, no gene assigned.
- 4-Hydroxy Levamisole (M1) [cytosol] -> 4-Hydroxy Levamisole (M1) [extracellular space]. beta-glucuronidase reaction product export 4-Hydroxy Levamisole (M1), no gene assigned.
- 4-Hydroxymethamphetamine Glucuronide [extracellular space] + H+ [extracellular space] -> 4-Hydroxymethamphetamine Glucuronide [cytosol] + H+ [cytosol]. Glucuronate transport in via proton symport 4-Hydroxymethamphetamine Glucuronide, no gene assigned.
- 4-Hydroxymethamphetamine [cytosol] -> 4-Hydroxymethamphetamine [extracellular space]. beta-glucuronidase reaction product export 4-Hydroxymethamphetamine, no gene assigned.
- 4-Hydroxypropranolol Glucuronide [extracellular space] + H+ [extracellular space] -> 4-Hydroxypropranolol Glucuronide [cytosol] + H+ [cytosol]. Glucuronate transport in via proton symport 4-Hydroxypropranolol Glucuronide, no gene assigned.
- 4-Hydroxypropanolol [cytosol] -> 4-Hydroxypropanolol [extracellular space]. beta-glucuronidase reaction product export 4-Hydroxypropanolol, no gene assigned.
- 4-Hydroxy Triazolam Glucuronide [extracellular space] + H+ [extracellular space] -> 4-Hydroxy Triazolam Glucuronide [cytosol] + H+ [cytosol]. Glucuronate transport in via proton symport 4-Hydroxy Triazolam Glucuronide, no gene assigned.
- 4-Hydroxytriazolam [cytosol] -> 4-Hydroxytriazolam [extracellular space]. beta-glucuronidase reaction product export 4-Hydroxytriazolam, no gene assigned.
- 4-Hydroxyvoriconazole Glucuronide [extracellular space] + H+ [extracellular space] -> 4-Hydroxyvoriconazole Glucuronide [cytosol] + H+ [cytosol]. Glucuronate transport in via proton symport 4-Hydroxyvoriconazole Glucuronide, no gene assigned.
- 4-Hydroxyvoriconazole [cytosol] -> 4-Hydroxyvoriconazole [extracellular space]. beta-glucuronidase reaction product export 4-Hydroxyvoriconazole, no gene assigned.
- 5-hydroxy-fluvastatin-glucuronide [extracellular space] + H+ [extracellular space] -> 5-hydroxy-fluvastatin-glucuronide [cytosol] + H+ [cytosol]. Glucuronate transport in via proton symport 5-hydroxy-fluvastatin-glucuronide, no gene assigned.
- 5-hydroxy-fluvastatin [cytosol] -> 5-hydroxy-fluvastatin [extracellular space]. beta-glucuronidase reaction product export 5-hydroxy-fluvastatin, no gene assigned.
- 5-Hydroxy-Sulfapyridine-O-Glucuronide [extracellular space] + H+ [extracellular space] -> 5-Hydroxy-Sulfapyridine-O-Glucuronide [cytosol] + H+ [cytosol]. Glucuronate transport in via proton symport 5-Hydroxy-Sulfapyridine-O-Glucuronide, no gene assigned.
- 5-Hydroxy-Sulfapyridine [cytosol] -> 5-Hydroxy-Sulfapyridine [extracellular space]. beta-glucuronidase reaction product export 5-Hydroxy-Sulfapyridine, no gene assigned.
- 6-beta-OH-gliclazide-glucuronide [extracellular space] + H+ [extracellular space] -> 6-beta-OH-gliclazide-glucuronide [cytosol] + H+ [cytosol]. Glucuronate transport in via proton symport 6-beta-OH-gliclazide-glucuronide, no gene assigned.
- 6-beta-OH-gliclazide [cytosol] -> 6-beta-OH-gliclazide [extracellular space]. beta-glucuronidase reaction product export 6-beta-OH-gliclazide, no gene assigned.
- 6-hydroxy-fluvastatin-glucuronide [extracellular space] + H+ [extracellular space] -> 6-hydroxy-fluvastatin-glucuronide [cytosol] + H+ [cytosol]. Glucuronate transport in via proton symport 6-hydroxy-fluvastatin-glucuronide, no gene assigned.
- 6-hydroxy-fluvastatin [cytosol] -> 6-hydroxy-fluvastatin [extracellular space]. beta-glucuronidase reaction product export 6-hydroxy-fluvastatin, no gene assigned.
- 7-beta-OH-gliclazide-glucuronide [extracellular space] + H+ [extracellular space] -> 7-beta-OH-gliclazide-glucuronide [cytosol] + H+ [cytosol]. Glucuronate transport in via proton symport (in),7-beta-OH-gliclazide-glucuronide, no gene assigned.
- 7-beta-OH-gliclazide [cytosol] -> 7-beta-OH-gliclazide [extracellular space]. beta-glucuronidase reaction product export,7-beta-OH-gliclazide, no gene assigned.
- 7-hydroxy-Efavirenz Glucuronide [extracellular space] + H+ [extracellular space] -> 7-hydroxy-Efavirenz Glucuronide [cytosol] + H+ [cytosol]. Glucuronate transport in via proton symport 7-hydroxy-Efavirenz Glucuronide, no gene assigned.
- 7-hydroxy-Efavirenz [cytosol] -> 7-hydroxy-Efavirenz [extracellular space]. beta-glucuronidase reaction product export 7-hydroxy-Efavirenz, no gene assigned.
- 8,14-Dihydroxyefavirenz Glucuronide [extracellular space] + H+ [extracellular space] -> 8,14-Dihydroxyefavirenz Glucuronide [cytosol] + H+ [cytosol]. Glucuronate transport in via proton symport 8 14-Dihydroxyefavirenz Glucuronide, no gene assigned.
- 8,14-Dihydroxyefavirenz [cytosol] -> 8,14-Dihydroxyefavirenz [extracellular space]. beta-glucuronidase reaction product export 8 14-Dihydroxyefavirenz, no gene assigned.
- 8-hydroxy-Efavirenz Glucuronide [extracellular space] + H+ [extracellular space] -> 8-hydroxy-Efavirenz Glucuronide [cytosol] + H+ [cytosol]. Glucuronate transport in via proton symport 8-hydroxy-Efavirenz Glucuronide, no gene assigned.
- 8-hydroxy-Efavirenz [cytosol] -> 8-hydroxy-Efavirenz [extracellular space]. beta-glucuronidase reaction product export 8-hydroxy-Efavirenz, no gene assigned.
- Acetaldehyde [extracellular space] <-> Acetaldehyde [cytosol]. Acetaldehyde Reversible Transport, no gene assigned.
- N-acetyl-D-glucosamine [extracellular space] + H+ [extracellular space] -> N-acetyl-D-glucosamine [cytosol] + H+ [cytosol]. N-acetylglucosamine transport via proton symport irreversible, no gene assigned.
- N-acetyl-D-glucosamine [extracellular space] + Phosphoenolpyruvate [cytosol] -> N-acetyl-D-glucosamine 6-phosphate(2-) [cytosol] + Pyruvate [cytosol]. N-Acetyl-D-glucosamine transport via PEP:Pyr PTS (EC 2.7.1.69), encoded by SAG0083_RS118340 and unknown genes.
- Acetaminophen glucuronide [extracellular space] + H+ [extracellular space] -> Acetaminophen glucuronide [cytosol] + H+ [cytosol]. Glucuronate transport in via proton symport Acetaminophen glucuronide, no gene assigned.
- Acetaminophen Glucuronide [extracellular space] + H+ [extracellular space] -> Acetaminophen Glucuronide [cytosol] + H+ [cytosol]. Glucuronate transport in via proton symport Acetaminophen Glucuronide, no gene assigned.
- acetaminophen/ paracetamol [cytosol] -> acetaminophen/ paracetamol [extracellular space]. beta-glucuronidase reaction product export Acetaminophen, no gene assigned.
- N-acetylneuraminate [extracellular space] + ATP [cytosol] + H2O [cytosol] -> N-acetylneuraminate [cytosol] + ADP [cytosol] + H+ [cytosol] + phosphate [cytosol]. N-acetylneuraminic acid uptake via ABC transporter, no gene assigned.
- (R)-Acetoin [extracellular space] <-> (R)-Acetoin [cytosol]. R acetoin diffusion, no gene assigned.
- Acetyl 4-Aminobenzoylglycine Glucuronide [extracellular space] + H+ [extracellular space] -> Acetyl 4-Aminobenzoylglycine Glucuronide [cytosol] + H+ [cytosol]. Glucuronate transport in via proton symport Acetyl 4-Aminobenzoylglycine Glucuronide, no gene assigned.
- Acetyl 4-Aminobenzoylglycine [cytosol] -> Acetyl 4-Aminobenzoylglycine [extracellular space]. beta-glucuronidase reaction product export Acetyl 4-Aminobenzoylglycine, no gene assigned.
- Acetate [extracellular space] <-> Acetate [cytosol]. acetate transporter, no gene assigned.
- Adenosylcobalamin [extracellular space] + ATP [cytosol] + H2O [cytosol] -> Adenosylcobalamin [cytosol] + ADP [cytosol] + H+ [cytosol] + phosphate [cytosol]. Adenosylcobalamin transport via ABC system, encoded by 1105274.3.584_58.peg.
- L-alanyl-L-aspartate [extracellular space] + ATP [cytosol] + H2O [cytosol] -> ADP [cytosol] + L-alanyl-L-aspartate [cytosol] + H+ [cytosol] + phosphate [cytosol]. L-alanyl-L-aspartate transport via ABC system, encoded by SAG0083_RS110825 or (SAG0083_RS111920 or SAG0083_RS110835) or (SAG0083_RS110830 or SAG0083_RS111915) or (SAG0083_RS120325 or SAG0083_RS110845).
- L-alanyl-L-glutamine [extracellular space] + ATP [cytosol] + H2O [cytosol] -> ADP [cytosol] + L-alanyl-L-glutamine [cytosol] + H+ [cytosol] + phosphate [cytosol]. L-alanyl-L-glutamine transport via ABC system, encoded by SAG0083_RS110825 or (SAG0083_RS111920 or SAG0083_RS110835) or (SAG0083_RS111915 or SAG0083_RS110830) or (SAG0083_RS120325 or SAG0083_RS110845).
- L-alanyl-L-glutamate [extracellular space] + ATP [cytosol] + H2O [cytosol] -> ADP [cytosol] + L-alanyl-L-glutamate [cytosol] + H+ [cytosol] + phosphate [cytosol]. L-alanyl-L-glutamate transport via ABC system, encoded by SAG0083_RS110825 or (SAG0083_RS110835 or SAG0083_RS111920) or (SAG0083_RS110830 or SAG0083_RS111915) or (SAG0083_RS120325 or SAG0083_RS110845).
- L-alanylglycine [extracellular space] + ATP [cytosol] + H2O [cytosol] -> ADP [cytosol] + L-alanylglycine [cytosol] + H+ [cytosol] + phosphate [cytosol]. L-alanylglycine transport via ABC system, encoded by SAG0083_RS110825 or (SAG0083_RS111920 or SAG0083_RS110835) or (SAG0083_RS111915 or SAG0083_RS110830) or (SAG0083_RS110845 or SAG0083_RS120325).
- L-alanyl-L-histidine [extracellular space] + ATP [cytosol] + H2O [cytosol] -> ADP [cytosol] + L-alanyl-L-histidine [cytosol] + H+ [cytosol] + phosphate [cytosol]. L-alanyl-L-histidine transport via ABC system, encoded by SAG0083_RS110825 or (SAG0083_RS111920 or SAG0083_RS110835) or (SAG0083_RS110830 or SAG0083_RS111915) or (SAG0083_RS120325 or SAG0083_RS110845).
- L-alanyl-L-leucine [extracellular space] + ATP [cytosol] + H2O [cytosol] -> ADP [cytosol] + L-alanyl-L-leucine [cytosol] + H+ [cytosol] + phosphate [cytosol]. L-alanyl-L-leucine transport via ABC system, encoded by SAG0083_RS110825 or (SAG0083_RS110835 or SAG0083_RS111920) or (SAG0083_RS110830 or SAG0083_RS111915) or (SAG0083_RS120325 or SAG0083_RS110845).
- L-alanyl-L-threonine [extracellular space] + ATP [cytosol] + H2O [cytosol] -> ADP [cytosol] + L-alanyl-L-threonine [cytosol] + H+ [cytosol] + phosphate [cytosol]. L-alanyl-L-threonine transport via ABC system, encoded by SAG0083_RS110825 or (SAG0083_RS111920 or SAG0083_RS110835) or (SAG0083_RS111915 or SAG0083_RS110830) or (SAG0083_RS110845 or SAG0083_RS120325).
- L-alanine [extracellular space] + H+ [extracellular space] <-> L-alanine [cytosol] + H+ [cytosol]. L-Alanine Reversible Transport via Proton Symport, no gene assigned.
- 4-Hydroxyalprazolam Glucuronide [extracellular space] + H+ [extracellular space] -> 4-Hydroxyalprazolam Glucuronide [cytosol] + H+ [cytosol]. Glucuronate transport in via proton symport 4-Hydroxyalprazolam Glucuronide, no gene assigned.
- 4-Hydroxyalprazolam [cytosol] -> 4-Hydroxyalprazolam [extracellular space]. beta-glucuronidase reaction product export 4-Hydroxyalprazolam, no gene assigned.
- Alpha-Hydroxyalprazolam Glucuronide [extracellular space] + H+ [extracellular space] -> Alpha-Hydroxyalprazolam Glucuronide [cytosol] + H+ [cytosol]. Glucuronate transport in via proton symport Alpha-Hydroxyalprazolam Glucuronide, no gene assigned.
- Alpha-Hydroxyalprazolam [cytosol] -> Alpha-Hydroxyalprazolam [extracellular space]. beta-glucuronidase reaction product export Alpha-Hydroxyalprazolam, no gene assigned.
- Desmethylalfentanil Glucuronide (AM14 Glucuronide) [extracellular space] + H+ [extracellular space] -> Desmethylalfentanil Glucuronide (AM14 Glucuronide) [cytosol] + H+ [cytosol]. Glucuronate transport in via proton symport Desmethylalfentanil Glucuronide (AM14 Glucuronide), no gene assigned.
- Desmethylalfentanil (AM14) [cytosol] -> Desmethylalfentanil (AM14) [extracellular space]. beta-glucuronidase reaction product export Desmethylalfentanil (AM14), no gene assigned.
- AM1c (cyclosporine) [cytosol] -> AM1c (cyclosporine) [extracellular space]. beta-glucuronidase reaction product export AM1c (cyclosporine), no gene assigned.
- AM1c-glucuronide (cyclosporine) [extracellular space] + H+ [extracellular space] -> AM1c-glucuronide (cyclosporine) [cytosol] + H+ [cytosol]. Glucuronate transport in via proton symport AM1c-glucuronide (cyclosporine), no gene assigned.
- N-(4-Hydroxyphenyl)Propanamide Glucuronide (AM5 Glucuronide) [extracellular space] + H+ [extracellular space] -> N-(4-Hydroxyphenyl)Propanamide Glucuronide (AM5 Glucuronide) [cytosol] + H+ [cytosol]. Glucuronate transport in via proton symport N-(4-Hydroxyphenyl)Propanamide Glucuronide (AM5 Glucuronide), no gene assigned.
- N-(4-Hydroxyphenyl)Propanamide (AM5) [cytosol] -> N-(4-Hydroxyphenyl)Propanamide (AM5) [extracellular space]. beta-glucuronidase reaction product export N-(4-Hydroxyphenyl)Propanamide (AM5), no gene assigned.
- Desmethylnoralfentanil Glucuronide (AM6 Glucuronide) [extracellular space] + H+ [extracellular space] -> Desmethylnoralfentanil Glucuronide (AM6 Glucuronide) [cytosol] + H+ [cytosol]. Glucuronate transport in via proton symport Desmethylnoralfentanil Glucuronide (AM6 Glucuronide), no gene assigned.
- Desmethylnoralfentanil (AM6) [cytosol] -> Desmethylnoralfentanil (AM6) [extracellular space]. beta-glucuronidase reaction product export Desmethylnoralfentanil (AM6), no gene assigned.
- Carboxylamiodarone Glucuronide (M19) [extracellular space] + H+ [extracellular space] -> Carboxylamiodarone Glucuronide (M19) [cytosol] + H+ [cytosol]. Glucuronate transport in via proton symport Carboxylamiodarone Glucuronide (M19), no gene assigned.
- Carboxylamiodarone (M12) [cytosol] -> Carboxylamiodarone (M12) [extracellular space]. beta-glucuronidase reaction product export Carboxylamiodarone (M12), no gene assigned.
- Amiodarone Glucuronide (M16) [extracellular space] + H+ [extracellular space] -> Amiodarone Glucuronide (M16) [cytosol] + H+ [cytosol]. Glucuronate transport in via proton symport Amiodarone Glucuronide (M16), no gene assigned.
- Amiodarone [cytosol] -> Amiodarone [extracellular space]. beta-glucuronidase reaction product export Amiodarone, no gene assigned.
- Amantadine M6 Glucuronide [extracellular space] + H+ [extracellular space] -> Amantadine M6 Glucuronide [cytosol] + H+ [cytosol]. Glucuronate transport in via proton symport Amantadine M6 Glucuronide, no gene assigned.
- Oxidation Product Of M3 M6 [cytosol] -> Oxidation Product Of M3 M6 [extracellular space]. beta-glucuronidase reaction product export Oxidation Product Of M3 M6, no gene assigned.
- 4-Aminobenzoylglycine Glucuronide [extracellular space] + H+ [extracellular space] -> 4-Aminobenzoylglycine Glucuronide [cytosol] + H+ [cytosol]. Glucuronate transport in via proton symport 4-Aminobenzoylglycine Glucuronide, no gene assigned.
- 4-Aminobenzoylglycine [cytosol] -> 4-Aminobenzoylglycine [extracellular space]. beta-glucuronidase reaction product export 4-Aminobenzoylglycine, no gene assigned.
- Arbutin [extracellular space] + Phosphoenolpyruvate [cytosol] -> Arbutin 6-phosphate [cytosol] + Pyruvate [cytosol]. arbutin transport via PEP:Pyr PTS, encoded by SAG0083_RS118340 and (SAG0083_RS118185 or SAG0083_RS113495) and (SAG0083_RS113495 or SAG0083_RS118185) and unknown gene and (SAG0083_RS113495 or SAG0083_RS118185).
- L-arabinose [extracellular space] + ATP [cytosol] + H2O [cytosol] -> ADP [cytosol] + L-arabinose [cytosol] + H+ [cytosol] + phosphate [cytosol]. L-arabinose transport via ABC system (EC 3.6.3.17), encoded by SAG0083_RS119075.
- L-arginine [extracellular space] + ATP [cytosol] + H2O [cytosol] -> ADP [cytosol] + L-arginine [cytosol] + H+ [cytosol] + phosphate [cytosol]. L-arginine transport via ABC system (EC 3.6.3.21), encoded by 1105274.3.2054_30.peg.
- L-arginine [extracellular space] + Ornithine [cytosol] <-> L-arginine [cytosol] + Ornithine [extracellular space]. Y+Lat2 Utilized Transport, encoded by 1105274.3.882.peg or 1105274.3.950.peg.
- L-arginine [extracellular space] + H+ [extracellular space] -> L-arginine [cytosol] + H+ [cytosol]. L arginine transport in via proton symport, no gene assigned.
- Arsenobetaine [extracellular space] + ATP [cytosol] + H2O [cytosol] -> ADP [cytosol] + Arsenobetaine [cytosol] + H+ [cytosol] + phosphate [cytosol]. arsenobetaine transport in via ABC system, encoded by SAG0083_RS118705 and SAG0083_RS118700 and SAG0083_RS118700.
- L-asparagine [extracellular space] + H+ [extracellular space] <-> L-asparagine [cytosol] + H+ [cytosol]. L-asparagine reversible transport via proton symport, no gene assigned.
- L-aspartate [extracellular space] + H+ [extracellular space] <-> L-aspartate [cytosol] + H+ [cytosol]. L-aspartate reversible transport via proton symport, no gene assigned.
- atorvastatin-acid [cytosol] -> atorvastatin-acid [extracellular space]. beta-glucuronidase reaction product export atorvastatin-acid, no gene assigned.
- atorvastatin-acyl-glucuronide / G2 [extracellular space] + H+ [extracellular space] -> atorvastatin-acyl-glucuronide / G2 [cytosol] + H+ [cytosol]. Glucuronate transport in via proton symport atorvastatin-acyl-glucuronide / G2, no gene assigned.
- atorvastatin-ether-glucuronide -G1 [extracellular space] + H+ [extracellular space] -> atorvastatin-ether-glucuronide -G1 [cytosol] + H+ [cytosol]. Glucuronate transport in via proton symport atorvastatin-ether-glucuronide -G1, no gene assigned.
- atorvastatin-lactone-ether-glucuronide / G3 [extracellular space] + H+ [extracellular space] -> atorvastatin-lactone-ether-glucuronide / G3 [cytosol] + H+ [cytosol]. Glucuronate transport in via proton symport atorvastatin-lactone-ether-glucuronide / G3, no gene assigned.
- atorvastatin-lactone [cytosol] -> atorvastatin-lactone [extracellular space]. beta-glucuronidase reaction product export atorvastatin-lactone, no gene assigned.
- Bis-(P-Hydroxy-Phenyl)-Pyridyl-2-Methane Glucuronide [extracellular space] + H+ [extracellular space] -> Bis-(P-Hydroxy-Phenyl)-Pyridyl-2-Methane Glucuronide [cytosol] + H+ [cytosol]. Glucuronate transport in via proton symport Bis-(P-Hydroxy-Phenyl)-Pyridyl-2-Methane Glucuronide, no gene assigned.
- (Bis-(P-Hydroxyphenyl)-Pyridyl-2-Methane [cytosol] -> (Bis-(P-Hydroxyphenyl)-Pyridyl-2-Methane [extracellular space]. beta-glucuronidase reaction product export (Bis-(P-Hydroxyphenyl)-Pyridyl-2-Methane, no gene assigned.
- BILR 355 [cytosol] -> BILR 355 [extracellular space]. beta-glucuronidase reaction product export BILR 355, no gene assigned.
- BILR M10 [extracellular space] + H+ [extracellular space] -> BILR M10 [cytosol] + H+ [cytosol]. Glucuronate transport in via proton symport BILR M10, no gene assigned.
- BILR M12 [extracellular space] + H+ [extracellular space] -> BILR M12 [cytosol] + H+ [cytosol]. Glucuronate transport in via proton symport BILR M12, no gene assigned.
- BILR M14 [cytosol] -> BILR M14 [extracellular space]. beta-glucuronidase reaction product export BILR M14, no gene assigned.
- BILR M15 [extracellular space] + H+ [extracellular space] -> BILR M15 [cytosol] + H+ [cytosol]. Glucuronate transport in via proton symport BILR M15, no gene assigned.
- BILR M16 [extracellular space] + H+ [extracellular space] -> BILR M16 [cytosol] + H+ [cytosol]. Glucuronate transport in via proton symport BILR M16, no gene assigned.
- BILR M7 [cytosol] -> BILR M7 [extracellular space]. beta-glucuronidase reaction product export BILR M7, no gene assigned.
- Bosentan Glucuronide [extracellular space] + H+ [extracellular space] -> Bosentan Glucuronide [cytosol] + H+ [cytosol]. Glucuronate transport in via proton symport Bosentan Glucuronide, no gene assigned.
- Bosentan [cytosol] -> Bosentan [extracellular space]. beta-glucuronidase reaction product export Bosentan, no gene assigned.
- Benzoic Acid Glucuronide [extracellular space] + H+ [extracellular space] -> Benzoic Acid Glucuronide [cytosol] + H+ [cytosol]. Glucuronate transport in via proton symport Benzoic Acid Glucuronide, no gene assigned.
- benzoate [cytosol] -> benzoate [extracellular space]. beta-glucuronidase reaction product export Benzoate, no gene assigned.
- S-carboxy ibuprofen glucuronide [extracellular space] + H+ [extracellular space] -> S-carboxy ibuprofen glucuronide [cytosol] + H+ [cytosol]. Glucuronate transport in via proton symport (in),S-carboxy ibuprofen glucuronide, no gene assigned.
- S-carboxy ibuprofen [cytosol] -> S-carboxy ibuprofen [extracellular space]. beta-glucuronidase reaction product export,S-carboxy ibuprofen, no gene assigned.
- calcium(2+) [extracellular space] + H+ [cytosol] -> calcium(2+) [cytosol] + H+ [extracellular space]. Calcium transport via proton antiport, irreversible, no gene assigned.
- Carbamazepine Glucuronide [extracellular space] + H+ [extracellular space] -> Carbamazepine Glucuronide [cytosol] + H+ [cytosol]. Glucuronate transport in via proton symport Carbamazepine Glucuronide, no gene assigned.
- Carbamazepine [cytosol] -> Carbamazepine [extracellular space]. beta-glucuronidase reaction product export Carbamazepine, no gene assigned.
- ATP [cytosol] + Cadmium [cytosol] + H2O [cytosol] -> ADP [cytosol] + Cadmium [extracellular space] + H+ [cytosol] + phosphate [cytosol]. cadmium transport out via ABC system (EC 3.6.3.3, 3.6.3.46), encoded by SAG0083_RS117400 or SAG0083_RS117390 or SAG0083_RS117425.
- Cadmium [cytosol] + H+ [extracellular space] + potassium [extracellular space] <-> Cadmium [extracellular space] + H+ [cytosol] + potassium [cytosol]. cadmium transport out via antiport, reversible, encoded by SAG0083_RS120755.
- potassium [extracellular space] <-> potassium [cytosol]. potassium transport via uniport reversible (facilitated diffusion), no gene assigned.
- H+ [extracellular space] + potassium [cytosol] -> H+ [cytosol] + potassium [extracellular space]. potassium proton antiporter irreversible, encoded by (SAG0083_RS112205 or SAG0083_RS112020) or (SAG0083_RS112015 or SAG0083_RS112210).
- H+ [extracellular space] + potassium [extracellular space] + Zinc [cytosol] <-> H+ [cytosol] + potassium [cytosol] + Zinc [extracellular space]. Zinc transport out via antiport, encoded by SAG0083_RS120755.
- ATP [cytosol] + H2O [cytosol] + Zinc [extracellular space] -> ADP [cytosol] + H+ [cytosol] + phosphate [cytosol] + Zinc [cytosol]. zinc transport via ABC system (EC 3.6.3.5), encoded by SAG0083_RS114990 and unknown gene and SAG0083_RS114995.
- CD6168 Glucuronide [extracellular space] + H+ [extracellular space] -> CD6168 Glucuronide [cytosol] + H+ [cytosol]. Glucuronate transport in via proton symport CD6168 Glucuronide, no gene assigned.
- CD6168 [cytosol] -> CD6168 [extracellular space]. beta-glucuronidase reaction product export CD6168, no gene assigned.
- cellobiose [extracellular space] + Phosphoenolpyruvate [cytosol] -> 6-Phospho-beta-D-glucosyl-(1,4)-D-glucose [cytosol] + Pyruvate [cytosol]. cellobiose transport via PEPPyr PTS, encoded by (SAG0083_RS113265 and SAG0083_RS113275) or SAG0083_RS113270.
- ATP [cytosol] + L-cysteinylglycine [extracellular space] + H2O [cytosol] -> ADP [cytosol] + L-cysteinylglycine [cytosol] + H+ [cytosol] + phosphate [cytosol]. L-cysteinylglycine transport via ABC system, encoded by SAG0083_RS110825 or (SAG0083_RS111920 or SAG0083_RS110835) or (SAG0083_RS111915 or SAG0083_RS110830) or (SAG0083_RS110845 or SAG0083_RS120325).
- Chloramphenicol 3-Glucuronide [extracellular space] + H+ [extracellular space] -> Chloramphenicol 3-Glucuronide [cytosol] + H+ [cytosol]. Glucuronate transport in via proton symport Chloramphenicol 3-Glucuronide, no gene assigned.
- Chloramphenicol [cytosol] -> Chloramphenicol [extracellular space]. beta-glucuronidase reaction product export Chloramphenicol, no gene assigned.
- ATP [cytosol] + Choline [extracellular space] + H2O [cytosol] -> ADP [cytosol] + Choline [cytosol] + H+ [cytosol] + phosphate [cytosol]. choline transport via ABC system, encoded by SAG0083_RS115355 and SAG0083_RS115350 and SAG0083_RS115360 and SAG0083_RS115345.
- ATP [cytosol] + Choline sulfate [extracellular space] + H2O [cytosol] -> ADP [cytosol] + Choline sulfate [cytosol] + H+ [cytosol] + phosphate [cytosol]. Choline ABC transport, encoded by SAG0083_RS115345 and SAG0083_RS115360 and SAG0083_RS115350 and SAG0083_RS115355.
- Carboxycelecoxib Glucuronide [extracellular space] + H+ [extracellular space] -> Carboxycelecoxib Glucuronide [cytosol] + H+ [cytosol]. Glucuronate transport in via proton symport Carboxycelecoxib Glucuronide, no gene assigned.
- Carboxycelecoxib [cytosol] -> Carboxycelecoxib [extracellular space]. beta-glucuronidase reaction product export Carboxycelecoxib, no gene assigned.
- Celecoxib Glucuronide [extracellular space] + H+ [extracellular space] -> Celecoxib Glucuronide [cytosol] + H+ [cytosol]. Glucuronate transport in via proton symport Celecoxib Glucuronide, no gene assigned.
- Celecoxib [cytosol] -> Celecoxib [extracellular space]. beta-glucuronidase reaction product export Celecoxib, no gene assigned.
- Clopidogrel Carboxylic Acid [cytosol] -> Clopidogrel Carboxylic Acid [extracellular space]. beta-glucuronidase reaction product export Clopidogrel Carboxylic Acid, no gene assigned.
- Clopidogrel Acyl-Beta-D-Glucuronide [extracellular space] + H+ [extracellular space] -> Clopidogrel Acyl-Beta-D-Glucuronide [cytosol] + H+ [cytosol]. Glucuronate transport in via proton symport Clopidogrel Acyl-Beta-D-Glucuronide, no gene assigned.
- CO2 [extracellular space] <-> CO2 [cytosol]. CO2 Transporter via Diffusion, no gene assigned.
- Co2+ [cytosol] <-> Co2+ [extracellular space]. cobalt transport in/out via permease (no H+), encoded by SAG0083_RS114515 or SAG0083_RS112560 or SAG0083_RS115480.
- ATP [cytosol] + L-Carnitine [extracellular space] + H2O [cytosol] -> ADP [cytosol] + L-Carnitine [cytosol] + H+ [cytosol] + phosphate [cytosol]. L-carnitine transport via ABC system, encoded by SAG0083_RS115345 and SAG0083_RS115360 and SAG0083_RS115350 and SAG0083_RS115355.
- cerivastatin-M1 [cytosol] -> cerivastatin-M1 [extracellular space]. beta-glucuronidase reaction product export cerivastatin-M1, no gene assigned.
- cerivastatin-M23 [cytosol] -> cerivastatin-M23 [extracellular space]. beta-glucuronidase reaction product export cerivastatin-M23, no gene assigned.
- ATP [cytosol] + crotonobetaine [extracellular space] + H2O [cytosol] -> ADP [cytosol] + crotonobetaine [cytosol] + H+ [cytosol] + phosphate [cytosol]. Crotono-betaine ABC transport, encoded by SAG0083_RS118700 and SAG0083_RS118700 and SAG0083_RS118705.

Subsystem: Transport, extracellular